Path2Models BMID000000142548: Dioxin degradation
Organism: Lactobacillus plantarum ZJ316
2 reactions and 2 genes.
The model assigns no subsystems; reactions are grouped by the KEGG pathway of their KEGG reaction, so a group may be only a fragment of its pathway. Arrows are two-way because the pipeline did not curate directions.

reaction | equation | compartment | EC | gene rule | PMID
MNXR353_i: acetaldehyde:NAD+ oxidoreductase (CoA-acetylating) | H(+) + NADH(2-) + acetyl-CoA(4-) <=> CoA + acetaldehyde + NAD(+) | intracellular | 1.2.1.10 | zj316_0201 | -
MNXR59574_i: R03966 | (3E)-2-oxohex-3-enedioate <=> (3E)-2-oxohex-3-enedioate | intracellular | 5.3.2.-, 5.3.2.6 | zj316_1709 | -